One subsystem of AGORA2 Enterococcus faecium E1392, a genome-scale metabolic model of Enterococcus faecium E1392, version 2.01: 4 reactions and 4 genes.

- Acetoacetate + ATP + CoA → Acetoacetyl-CoA + AMP + Diphosphate in the cytosol. Acetoacetyl Coenzyme A:Acetate Coa-Transferase (EC 6.2.1.16), encoded by unknown gene and OI1_RS08945. Rhea 16120; KEGG R01357; MetaNetX MNXR95136.
- 2-Oxobutanoate + CoA → Formate + Propanoyl-CoA in the cytosol. 2-Oxobutanoate formate lyase (EC 2.3.1.54), encoded by OI1_RS07730. MetaNetX MNXR3938.
- phosphate + Propanoyl-CoA → CoA + Propanoyl phosphate in the cytosol. Phosphate acetyltransferase (EC 2.3.1.8), encoded by OI1_RS16685. MetaNetX MNXR4501.
- ADP + Propanoyl phosphate ⇌ ATP + Propionate in the cytosol. Propionate kinase (EC 2.7.2.1), encoded by OI1_RS20145. MetaNetX MNXR4375.

Genes: OI1_RS08945, OI1_RS07730, OI1_RS20145, OI1_RS16685

Subsystem: Propanoate metabolism